SLIME reaction in Saccharomyces cerevisiae S288C (part 1 of 2)
Subsystem of The Consensus Genome-Scale Metabolic Model of Yeast (SandraCastilloPriego/CarveFungi), a genome-scale metabolic model of Saccharomyces cerevisiae S288C. It holds 188 reactions.

1. inositol-P-ceramide B' (C24) [Golgi] SLIME rxn (r_1449)
   inositol-P-ceramide B' (C24) [Golgi] → 0.910264 inositol-P-ceramide backbone [Golgi] + 0.284483 C18:0 chain [cytoplasm] + 0.368644 C24:0 chain [cytoplasm]
   Note: pseudo-reaction part of the SLIMEr formalism (PR #112); units in mg/gDWh

2. lipid chain pseudoreaction (r_4065)
   0.00808584 C16:0 chain + 0.0237302 C16:1 chain + 0.00226632 C18:0 chain + 0.00870664 C18:1 chain → lipid chain  (cytoplasm)
   Note: pseudo-reaction part of the SLIMEr formalism (PR #112); units in mg/gDWh

3. inositol-P-ceramide B' (C26) [Golgi] SLIME rxn (r_1450)
   inositol-P-ceramide B' (C26) [Golgi] → 0.938317 inositol-P-ceramide backbone [Golgi] + 0.284483 C18:0 chain [cytoplasm] + 0.396698 C26:0 chain [cytoplasm]
   Note: pseudo-reaction part of the SLIMEr formalism (PR #112); units in mg/gDWh

4. inositol-P-ceramide C (C24) [Golgi] SLIME rxn (r_1451)
   inositol-P-ceramide C (C24) [Golgi] → 0.926263 inositol-P-ceramide backbone [Golgi] + 0.284483 C18:0 chain [cytoplasm] + 0.368644 C24:0 chain [cytoplasm]
   Note: pseudo-reaction part of the SLIMEr formalism (PR #112); units in mg/gDWh

5. inositol-P-ceramide C (C26) [Golgi] SLIME rxn (r_1452)
   inositol-P-ceramide C (C26) [Golgi] → 0.954317 inositol-P-ceramide backbone [Golgi] + 0.284483 C18:0 chain [cytoplasm] + 0.396698 C26:0 chain [cytoplasm]
   Note: pseudo-reaction part of the SLIMEr formalism (PR #112); units in mg/gDWh

6. inositol-P-ceramide A (C24) [Golgi] SLIME rxn (r_1453)
   inositol-P-ceramide A (C24) [Golgi] → 0.894264 inositol-P-ceramide backbone [Golgi] + 0.284483 C18:0 chain [cytoplasm] + 0.368644 C24:0 chain [cytoplasm]
   Note: pseudo-reaction part of the SLIMEr formalism (PR #112); units in mg/gDWh

7. inositol-P-ceramide A (C26) [Golgi] SLIME rxn (r_1454)
   inositol-P-ceramide A (C26) [Golgi] → 0.922318 inositol-P-ceramide backbone [Golgi] + 0.284483 C18:0 chain [cytoplasm] + 0.396698 C26:0 chain [cytoplasm]
   Note: pseudo-reaction part of the SLIMEr formalism (PR #112); units in mg/gDWh

8. inositol-P-ceramide B (C24) [Golgi] SLIME rxn (r_1455)
   inositol-P-ceramide B (C24) [Golgi] → 0.910264 inositol-P-ceramide backbone [Golgi] + 0.284483 C18:0 chain [cytoplasm] + 0.368644 C24:0 chain [cytoplasm]
   Note: pseudo-reaction part of the SLIMEr formalism (PR #112); units in mg/gDWh

9. inositol-P-ceramide B (C26) [Golgi] SLIME rxn (r_1456)
   inositol-P-ceramide B (C26) [Golgi] → 0.938317 inositol-P-ceramide backbone [Golgi] + 0.284483 C18:0 chain [cytoplasm] + 0.396698 C26:0 chain [cytoplasm]
   Note: pseudo-reaction part of the SLIMEr formalism (PR #112); units in mg/gDWh

10. inositol-P-ceramide D (C24) [Golgi] SLIME rxn (r_1457)
   inositol-P-ceramide D (C24) [Golgi] → 0.942262 inositol-P-ceramide backbone [Golgi] + 0.284483 C18:0 chain [cytoplasm] + 0.368644 C24:0 chain [cytoplasm]
   Note: pseudo-reaction part of the SLIMEr formalism (PR #112); units in mg/gDWh

11. inositol-P-ceramide D (C26) [Golgi] SLIME rxn (r_1458)
   inositol-P-ceramide D (C26) [Golgi] → 0.970316 inositol-P-ceramide backbone [Golgi] + 0.284483 C18:0 chain [cytoplasm] + 0.396698 C26:0 chain [cytoplasm]
   Note: pseudo-reaction part of the SLIMEr formalism (PR #112); units in mg/gDWh

12. inositol phosphomannosylinositol phosphoceramide A (C24) [Golgi] SLIME rxn (r_1479)
   inositol phosphomannosylinositol phosphoceramide A (C24) [Golgi] → 1.29853 inositol phosphomannosylinositol phosphoceramide backbone [Golgi] + 0.284483 C18:0 chain [cytoplasm] + 0.368644 C24:0 chain [cytoplasm]
   Note: pseudo-reaction part of the SLIMEr formalism (PR #112); units in mg/gDWh

13. inositol phosphomannosylinositol phosphoceramide A (C26) [Golgi] SLIME rxn (r_1480)
   inositol phosphomannosylinositol phosphoceramide A (C26) [Golgi] → 1.32658 inositol phosphomannosylinositol phosphoceramide backbone [Golgi] + 0.284483 C18:0 chain [cytoplasm] + 0.396698 C26:0 chain [cytoplasm]
   Note: pseudo-reaction part of the SLIMEr formalism (PR #112); units in mg/gDWh

14. inositol phosphomannosylinositol phosphoceramide B' (C24) [Golgi] SLIME rxn (r_1481)
   inositol phosphomannosylinositol phosphoceramide B' (C24) [Golgi] → 1.31453 inositol phosphomannosylinositol phosphoceramide backbone [Golgi] + 0.284483 C18:0 chain [cytoplasm] + 0.368644 C24:0 chain [cytoplasm]
   Note: pseudo-reaction part of the SLIMEr formalism (PR #112); units in mg/gDWh

15. inositol phosphomannosylinositol phosphoceramide B' (C26) [Golgi] SLIME rxn (r_1482)
   inositol phosphomannosylinositol phosphoceramide B' (C26) [Golgi] → 1.34258 inositol phosphomannosylinositol phosphoceramide backbone [Golgi] + 0.284483 C18:0 chain [cytoplasm] + 0.396698 C26:0 chain [cytoplasm]
   Note: pseudo-reaction part of the SLIMEr formalism (PR #112); units in mg/gDWh

16. inositol phosphomannosylinositol phosphoceramide B (C24) [Golgi] SLIME rxn (r_1483)
   inositol phosphomannosylinositol phosphoceramide B (C24) [Golgi] → 1.31453 inositol phosphomannosylinositol phosphoceramide backbone [Golgi] + 0.284483 C18:0 chain [cytoplasm] + 0.368644 C24:0 chain [cytoplasm]
   Note: pseudo-reaction part of the SLIMEr formalism (PR #112); units in mg/gDWh

17. inositol phosphomannosylinositol phosphoceramide B (C26) [Golgi] SLIME rxn (r_1484)
   inositol phosphomannosylinositol phosphoceramide B (C26) [Golgi] → 1.34258 inositol phosphomannosylinositol phosphoceramide backbone [Golgi] + 0.284483 C18:0 chain [cytoplasm] + 0.396698 C26:0 chain [cytoplasm]
   Note: pseudo-reaction part of the SLIMEr formalism (PR #112); units in mg/gDWh

18. inositol phosphomannosylinositol phosphoceramide C (C24) [Golgi] SLIME rxn (r_1485)
   inositol phosphomannosylinositol phosphoceramide C (C24) [Golgi] → 1.33053 inositol phosphomannosylinositol phosphoceramide backbone [Golgi] + 0.284483 C18:0 chain [cytoplasm] + 0.368644 C24:0 chain [cytoplasm]
   Note: pseudo-reaction part of the SLIMEr formalism (PR #112); units in mg/gDWh

19. inositol phosphomannosylinositol phosphoceramide C (C26) [Golgi] SLIME rxn (r_1486)
   inositol phosphomannosylinositol phosphoceramide C (C26) [Golgi] → 1.35858 inositol phosphomannosylinositol phosphoceramide backbone [Golgi] + 0.284483 C18:0 chain [cytoplasm] + 0.396698 C26:0 chain [cytoplasm]
   Note: pseudo-reaction part of the SLIMEr formalism (PR #112); units in mg/gDWh

20. inositol phosphomannosylinositol phosphoceramide D (C24) [Golgi] SLIME rxn (r_1487)
   inositol phosphomannosylinositol phosphoceramide D (C24) [Golgi] → 1.34653 inositol phosphomannosylinositol phosphoceramide backbone [Golgi] + 0.284483 C18:0 chain [cytoplasm] + 0.368644 C24:0 chain [cytoplasm]
   Note: pseudo-reaction part of the SLIMEr formalism (PR #112); units in mg/gDWh

21. inositol phosphomannosylinositol phosphoceramide D (C26) [Golgi] SLIME rxn (r_1488)
   inositol phosphomannosylinositol phosphoceramide D (C26) [Golgi] → 1.37458 inositol phosphomannosylinositol phosphoceramide backbone [Golgi] + 0.284483 C18:0 chain [cytoplasm] + 0.396698 C26:0 chain [cytoplasm]
   Note: pseudo-reaction part of the SLIMEr formalism (PR #112); units in mg/gDWh

22. mannosylinositol phosphorylceramide B' (C24) [Golgi] SLIME rxn (r_1509)
   mannosylinositol phosphorylceramide B' (C24) [Golgi] → 1.07241 mannosylinositol phosphorylceramide backbone [Golgi] + 0.284483 C18:0 chain [cytoplasm] + 0.368644 C24:0 chain [cytoplasm]
   Note: pseudo-reaction part of the SLIMEr formalism (PR #112); units in mg/gDWh

23. mannosylinositol phosphorylceramide B' (C26) [Golgi] SLIME rxn (r_1510)
   mannosylinositol phosphorylceramide B' (C26) [Golgi] → 1.10046 mannosylinositol phosphorylceramide backbone [Golgi] + 0.284483 C18:0 chain [cytoplasm] + 0.396698 C26:0 chain [cytoplasm]
   Note: pseudo-reaction part of the SLIMEr formalism (PR #112); units in mg/gDWh

24. mannosylinositol phosphorylceramide C (C24) [Golgi] SLIME rxn (r_1511)
   mannosylinositol phosphorylceramide C (C24) [Golgi] → 1.08841 mannosylinositol phosphorylceramide backbone [Golgi] + 0.284483 C18:0 chain [cytoplasm] + 0.368644 C24:0 chain [cytoplasm]
   Note: pseudo-reaction part of the SLIMEr formalism (PR #112); units in mg/gDWh

25. mannosylinositol phosphorylceramide C (C26) [Golgi] SLIME rxn (r_1512)
   mannosylinositol phosphorylceramide C (C26) [Golgi] → 1.11646 mannosylinositol phosphorylceramide backbone [Golgi] + 0.284483 C18:0 chain [cytoplasm] + 0.396698 C26:0 chain [cytoplasm]
   Note: pseudo-reaction part of the SLIMEr formalism (PR #112); units in mg/gDWh

26. mannosylinositol phosphorylceramide A (C24) [Golgi] SLIME rxn (r_1513)
   mannosylinositol phosphorylceramide A (C24) [Golgi] → 1.05641 mannosylinositol phosphorylceramide backbone [Golgi] + 0.284483 C18:0 chain [cytoplasm] + 0.368644 C24:0 chain [cytoplasm]
   Note: pseudo-reaction part of the SLIMEr formalism (PR #112); units in mg/gDWh

27. mannosylinositol phosphorylceramide A (C26) [Golgi] SLIME rxn (r_1514)
   mannosylinositol phosphorylceramide A (C26) [Golgi] → 1.08446 mannosylinositol phosphorylceramide backbone [Golgi] + 0.284483 C18:0 chain [cytoplasm] + 0.396698 C26:0 chain [cytoplasm]
   Note: pseudo-reaction part of the SLIMEr formalism (PR #112); units in mg/gDWh

28. mannosylinositol phosphorylceramide B (C24) [Golgi] SLIME rxn (r_1515)
   mannosylinositol phosphorylceramide B (C24) [Golgi] → 1.07241 mannosylinositol phosphorylceramide backbone [Golgi] + 0.284483 C18:0 chain [cytoplasm] + 0.368644 C24:0 chain [cytoplasm]
   Note: pseudo-reaction part of the SLIMEr formalism (PR #112); units in mg/gDWh

29. mannosylinositol phosphorylceramide B (C26) [Golgi] SLIME rxn (r_1516)
   mannosylinositol phosphorylceramide B (C26) [Golgi] → 1.10046 mannosylinositol phosphorylceramide backbone [Golgi] + 0.284483 C18:0 chain [cytoplasm] + 0.396698 C26:0 chain [cytoplasm]
   Note: pseudo-reaction part of the SLIMEr formalism (PR #112); units in mg/gDWh

30. mannosylinositol phosphorylceramide D (C24) [Golgi] SLIME rxn (r_1517)
   mannosylinositol phosphorylceramide D (C24) [Golgi] → 1.1044 mannosylinositol phosphorylceramide backbone [Golgi] + 0.284483 C18:0 chain [cytoplasm] + 0.368644 C24:0 chain [cytoplasm]
   Note: pseudo-reaction part of the SLIMEr formalism (PR #112); units in mg/gDWh

31. mannosylinositol phosphorylceramide D (C26) [Golgi] SLIME rxn (r_1518)
   mannosylinositol phosphorylceramide D (C26) [Golgi] → 1.13246 mannosylinositol phosphorylceramide backbone [Golgi] + 0.284483 C18:0 chain [cytoplasm] + 0.396698 C26:0 chain [cytoplasm]
   Note: pseudo-reaction part of the SLIMEr formalism (PR #112); units in mg/gDWh

32. 1-phosphatidyl-1D-myo-inositol (1-16:0, 2-16:1) [cytoplasm] SLIME rxn (r_3963)
   1-phosphatidyl-1D-myo-inositol (1-16:0, 2-16:1) → 0.809028 1-phosphatidyl-1D-myo-inositol backbone + 0.256429 C16:0 chain + 0.254413 C16:1 chain  (cytoplasm)
   Note: pseudo-reaction part of the SLIMEr formalism (PR #112); units in mg/gDWh

33. lipid backbone pseudoreaction (r_4063)
   0.0069103 1-phosphatidyl-1D-myo-inositol backbone + 0.0265829 ergosterol + 0.0068058 ergosterol ester backbone + 0.0014801 fatty acid backbone + 0.0059508 phosphatidyl-L-serine backbone + 0.025783 phosphatidylcholine backbone + 0.0069293 phosphatidylethanolamine backbone + 0.0068571 triglyceride backbone → lipid backbone  (cytoplasm)
   Note: pseudo-reaction part of the SLIMEr formalism (PR #112); units in mg/gDWh

34. 1-phosphatidyl-1D-myo-inositol (1-16:1, 2-16:1) [cytoplasm] SLIME rxn (r_3964)
   1-phosphatidyl-1D-myo-inositol (1-16:1, 2-16:1) → 0.807012 1-phosphatidyl-1D-myo-inositol backbone + 0.508826 C16:1 chain  (cytoplasm)
   Note: pseudo-reaction part of the SLIMEr formalism (PR #112); units in mg/gDWh

35. 1-phosphatidyl-1D-myo-inositol (1-18:0, 2-16:1) [cytoplasm] SLIME rxn (r_3965)
   1-phosphatidyl-1D-myo-inositol (1-18:0, 2-16:1) → 0.837082 1-phosphatidyl-1D-myo-inositol backbone + 0.254413 C16:1 chain + 0.284483 C18:0 chain  (cytoplasm)
   Note: pseudo-reaction part of the SLIMEr formalism (PR #112); units in mg/gDWh

36. 1-phosphatidyl-1D-myo-inositol (1-18:1, 2-16:1) [cytoplasm] SLIME rxn (r_3966)
   1-phosphatidyl-1D-myo-inositol (1-18:1, 2-16:1) → 0.835066 1-phosphatidyl-1D-myo-inositol backbone + 0.254413 C16:1 chain + 0.282467 C18:1 chain  (cytoplasm)
   Note: pseudo-reaction part of the SLIMEr formalism (PR #112); units in mg/gDWh

37. 1-phosphatidyl-1D-myo-inositol (1-16:0, 2-18:1) [cytoplasm] SLIME rxn (r_3967)
   1-phosphatidyl-1D-myo-inositol (1-16:0, 2-18:1) → 0.837082 1-phosphatidyl-1D-myo-inositol backbone + 0.256429 C16:0 chain + 0.282467 C18:1 chain  (cytoplasm)
   Note: pseudo-reaction part of the SLIMEr formalism (PR #112); units in mg/gDWh

38. 1-phosphatidyl-1D-myo-inositol (1-16:1, 2-18:1) [cytoplasm] SLIME rxn (r_3968)
   1-phosphatidyl-1D-myo-inositol (1-16:1, 2-18:1) → 0.835066 1-phosphatidyl-1D-myo-inositol backbone + 0.254413 C16:1 chain + 0.282467 C18:1 chain  (cytoplasm)
   Note: pseudo-reaction part of the SLIMEr formalism (PR #112); units in mg/gDWh

39. 1-phosphatidyl-1D-myo-inositol (1-18:0, 2-18:1) [cytoplasm] SLIME rxn (r_3969)
   1-phosphatidyl-1D-myo-inositol (1-18:0, 2-18:1) → 0.865136 1-phosphatidyl-1D-myo-inositol backbone + 0.284483 C18:0 chain + 0.282467 C18:1 chain  (cytoplasm)
   Note: pseudo-reaction part of the SLIMEr formalism (PR #112); units in mg/gDWh

40. 1-phosphatidyl-1D-myo-inositol (1-18:1, 2-18:1) [cytoplasm] SLIME rxn (r_3970)
   1-phosphatidyl-1D-myo-inositol (1-18:1, 2-18:1) → 0.86312 1-phosphatidyl-1D-myo-inositol backbone + 0.564934 C18:1 chain  (cytoplasm)
   Note: pseudo-reaction part of the SLIMEr formalism (PR #112); units in mg/gDWh

41. ergosteryl palmitoleate [endoplasmic reticulum membrane] SLIME rxn (r_3971)
   ergosteryl palmitoleate [endoplasmic reticulum membrane] → 0.633054 ergosterol ester backbone [endoplasmic reticulum membrane] + 0.254413 C16:1 chain [cytoplasm]
   Note: pseudo-reaction part of the SLIMEr formalism (PR #112); units in mg/gDWh

42. ergosteryl oleate [endoplasmic reticulum membrane] SLIME rxn (r_3972)
   ergosteryl oleate [endoplasmic reticulum membrane] → 0.661108 ergosterol ester backbone [endoplasmic reticulum membrane] + 0.282467 C18:1 chain [cytoplasm]
   Note: pseudo-reaction part of the SLIMEr formalism (PR #112); units in mg/gDWh

43. palmitate [cytoplasm] SLIME rxn (r_3975)
   palmitate → 0.255421 fatty acid backbone + 0.256429 C16:0 chain  (cytoplasm)
   Note: pseudo-reaction part of the SLIMEr formalism (PR #112); units in mg/gDWh

44. palmitoleate [cytoplasm] SLIME rxn (r_3976)
   palmitoleate → 0.253405 fatty acid backbone + 0.254413 C16:1 chain  (cytoplasm)
   Note: pseudo-reaction part of the SLIMEr formalism (PR #112); units in mg/gDWh

45. stearate [cytoplasm] SLIME rxn (r_3977)
   stearate → 0.283475 fatty acid backbone + 0.284483 C18:0 chain  (cytoplasm)
   Note: pseudo-reaction part of the SLIMEr formalism (PR #112); units in mg/gDWh

46. oleate [cytoplasm] SLIME rxn (r_3978)
   oleate → 0.281459 fatty acid backbone + 0.282467 C18:1 chain  (cytoplasm)
   Note: pseudo-reaction part of the SLIMEr formalism (PR #112); units in mg/gDWh

47. phosphatidyl-L-serine (1-16:0, 2-16:1) [endoplasmic reticulum membrane] SLIME rxn (r_3979)
   phosphatidyl-L-serine (1-16:0, 2-16:1) [endoplasmic reticulum membrane] → 0.733964 phosphatidyl-L-serine backbone [endoplasmic reticulum membrane] + 0.256429 C16:0 chain [cytoplasm] + 0.254413 C16:1 chain [cytoplasm]
   Note: pseudo-reaction part of the SLIMEr formalism (PR #112); units in mg/gDWh

48. phosphatidyl-L-serine (1-16:1, 2-16:1) [endoplasmic reticulum membrane] SLIME rxn (r_3980)
   phosphatidyl-L-serine (1-16:1, 2-16:1) [endoplasmic reticulum membrane] → 0.731948 phosphatidyl-L-serine backbone [endoplasmic reticulum membrane] + 0.508826 C16:1 chain [cytoplasm]
   Note: pseudo-reaction part of the SLIMEr formalism (PR #112); units in mg/gDWh

49. phosphatidyl-L-serine (1-18:0, 2-16:1) [endoplasmic reticulum membrane] SLIME rxn (r_3981)
   phosphatidyl-L-serine (1-18:0, 2-16:1) [endoplasmic reticulum membrane] → 0.762018 phosphatidyl-L-serine backbone [endoplasmic reticulum membrane] + 0.254413 C16:1 chain [cytoplasm] + 0.284483 C18:0 chain [cytoplasm]
   Note: pseudo-reaction part of the SLIMEr formalism (PR #112); units in mg/gDWh

50. phosphatidyl-L-serine (1-18:1, 2-16:1) [endoplasmic reticulum membrane] SLIME rxn (r_3982)
   phosphatidyl-L-serine (1-18:1, 2-16:1) [endoplasmic reticulum membrane] → 0.760002 phosphatidyl-L-serine backbone [endoplasmic reticulum membrane] + 0.254413 C16:1 chain [cytoplasm] + 0.282467 C18:1 chain [cytoplasm]
   Note: pseudo-reaction part of the SLIMEr formalism (PR #112); units in mg/gDWh

51. phosphatidyl-L-serine (1-16:0, 2-18:1) [endoplasmic reticulum membrane] SLIME rxn (r_3983)
   phosphatidyl-L-serine (1-16:0, 2-18:1) [endoplasmic reticulum membrane] → 0.762018 phosphatidyl-L-serine backbone [endoplasmic reticulum membrane] + 0.256429 C16:0 chain [cytoplasm] + 0.282467 C18:1 chain [cytoplasm]
   Note: pseudo-reaction part of the SLIMEr formalism (PR #112); units in mg/gDWh

52. phosphatidyl-L-serine (1-16:1, 2-18:1) [endoplasmic reticulum membrane] SLIME rxn (r_3984)
   phosphatidyl-L-serine (1-16:1, 2-18:1) [endoplasmic reticulum membrane] → 0.760002 phosphatidyl-L-serine backbone [endoplasmic reticulum membrane] + 0.254413 C16:1 chain [cytoplasm] + 0.282467 C18:1 chain [cytoplasm]
   Note: pseudo-reaction part of the SLIMEr formalism (PR #112); units in mg/gDWh

53. phosphatidyl-L-serine (1-18:0, 2-18:1) [endoplasmic reticulum membrane] SLIME rxn (r_3985)
   phosphatidyl-L-serine (1-18:0, 2-18:1) [endoplasmic reticulum membrane] → 0.790072 phosphatidyl-L-serine backbone [endoplasmic reticulum membrane] + 0.284483 C18:0 chain [cytoplasm] + 0.282467 C18:1 chain [cytoplasm]
   Note: pseudo-reaction part of the SLIMEr formalism (PR #112); units in mg/gDWh

54. phosphatidyl-L-serine (1-18:1, 2-18:1) [endoplasmic reticulum membrane] SLIME rxn (r_3986)
   phosphatidyl-L-serine (1-18:1, 2-18:1) [endoplasmic reticulum membrane] → 0.788056 phosphatidyl-L-serine backbone [endoplasmic reticulum membrane] + 0.564934 C18:1 chain [cytoplasm]
   Note: pseudo-reaction part of the SLIMEr formalism (PR #112); units in mg/gDWh

55. phosphatidylcholine (1-16:0, 2-16:1) [endoplasmic reticulum membrane] SLIME rxn (r_3988)
   phosphatidylcholine (1-16:0, 2-16:1) [endoplasmic reticulum membrane] → 0.732035 phosphatidylcholine backbone [endoplasmic reticulum membrane] + 0.256429 C16:0 chain [cytoplasm] + 0.254413 C16:1 chain [cytoplasm]
   Note: pseudo-reaction part of the SLIMEr formalism (PR #112); units in mg/gDWh

56. phosphatidylcholine (1-16:1, 2-16:1) [endoplasmic reticulum membrane] SLIME rxn (r_3989)
   phosphatidylcholine (1-16:1, 2-16:1) [endoplasmic reticulum membrane] → 0.730019 phosphatidylcholine backbone [endoplasmic reticulum membrane] + 0.508826 C16:1 chain [cytoplasm]
   Note: pseudo-reaction part of the SLIMEr formalism (PR #112); units in mg/gDWh

57. phosphatidylcholine (1-18:0, 2-16:1) [endoplasmic reticulum membrane] SLIME rxn (r_3990)
   phosphatidylcholine (1-18:0, 2-16:1) [endoplasmic reticulum membrane] → 0.744089 phosphatidylcholine backbone [endoplasmic reticulum membrane] + 0.254413 C16:1 chain [cytoplasm] + 0.284483 C18:0 chain [cytoplasm]
   Note: pseudo-reaction part of the SLIMEr formalism (PR #112); units in mg/gDWh

58. phosphatidylcholine (1-18:1, 2-16:1) [endoplasmic reticulum membrane] SLIME rxn (r_3991)
   phosphatidylcholine (1-18:1, 2-16:1) [endoplasmic reticulum membrane] → 0.742074 phosphatidylcholine backbone [endoplasmic reticulum membrane] + 0.254413 C16:1 chain [cytoplasm] + 0.282467 C18:1 chain [cytoplasm]
   Note: pseudo-reaction part of the SLIMEr formalism (PR #112); units in mg/gDWh

59. phosphatidylcholine (1-16:0, 2-18:1) [endoplasmic reticulum membrane] SLIME rxn (r_3992)
   phosphatidylcholine (1-16:0, 2-18:1) [endoplasmic reticulum membrane] → 0.760089 phosphatidylcholine backbone [endoplasmic reticulum membrane] + 0.256429 C16:0 chain [cytoplasm] + 0.282467 C18:1 chain [cytoplasm]
   Note: pseudo-reaction part of the SLIMEr formalism (PR #112); units in mg/gDWh

60. phosphatidylcholine (1-16:1, 2-18:1) [endoplasmic reticulum membrane] SLIME rxn (r_3993)
   phosphatidylcholine (1-16:1, 2-18:1) [endoplasmic reticulum membrane] → 0.758073 phosphatidylcholine backbone [endoplasmic reticulum membrane] + 0.254413 C16:1 chain [cytoplasm] + 0.282467 C18:1 chain [cytoplasm]
   Note: pseudo-reaction part of the SLIMEr formalism (PR #112); units in mg/gDWh

61. phosphatidylcholine (1-18:0, 2-18:1) [endoplasmic reticulum membrane] SLIME rxn (r_3994)
   phosphatidylcholine (1-18:0, 2-18:1) [endoplasmic reticulum membrane] → 0.772143 phosphatidylcholine backbone [endoplasmic reticulum membrane] + 0.284483 C18:0 chain [cytoplasm] + 0.282467 C18:1 chain [cytoplasm]
   Note: pseudo-reaction part of the SLIMEr formalism (PR #112); units in mg/gDWh

62. phosphatidylcholine (1-18:1, 2-18:1) [endoplasmic reticulum membrane] SLIME rxn (r_3995)
   phosphatidylcholine (1-18:1, 2-18:1) [endoplasmic reticulum membrane] → 0.770127 phosphatidylcholine backbone [endoplasmic reticulum membrane] + 0.564934 C18:1 chain [cytoplasm]
   Note: pseudo-reaction part of the SLIMEr formalism (PR #112); units in mg/gDWh

63. phosphatidylethanolamine (1-16:0, 2-16:1) [endoplasmic reticulum membrane] SLIME rxn (r_3997)
   phosphatidylethanolamine (1-16:0, 2-16:1) [endoplasmic reticulum membrane] → 0.689954 phosphatidylethanolamine backbone [endoplasmic reticulum membrane] + 0.256429 C16:0 chain [cytoplasm] + 0.254413 C16:1 chain [cytoplasm]
   Note: pseudo-reaction part of the SLIMEr formalism (PR #112); units in mg/gDWh

64. phosphatidylethanolamine (1-16:1, 2-16:1) [endoplasmic reticulum membrane] SLIME rxn (r_3998)
   phosphatidylethanolamine (1-16:1, 2-16:1) [endoplasmic reticulum membrane] → 0.687939 phosphatidylethanolamine backbone [endoplasmic reticulum membrane] + 0.508826 C16:1 chain [cytoplasm]
   Note: pseudo-reaction part of the SLIMEr formalism (PR #112); units in mg/gDWh

65. phosphatidylethanolamine (1-18:0, 2-16:1) [endoplasmic reticulum membrane] SLIME rxn (r_3999)
   phosphatidylethanolamine (1-18:0, 2-16:1) [endoplasmic reticulum membrane] → 0.718008 phosphatidylethanolamine backbone [endoplasmic reticulum membrane] + 0.254413 C16:1 chain [cytoplasm] + 0.284483 C18:0 chain [cytoplasm]
   Note: pseudo-reaction part of the SLIMEr formalism (PR #112); units in mg/gDWh

66. phosphatidylethanolamine (1-18:1, 2-16:1) [endoplasmic reticulum membrane] SLIME rxn (r_4000)
   phosphatidylethanolamine (1-18:1, 2-16:1) [endoplasmic reticulum membrane] → 0.715992 phosphatidylethanolamine backbone [endoplasmic reticulum membrane] + 0.254413 C16:1 chain [cytoplasm] + 0.282467 C18:1 chain [cytoplasm]
   Note: pseudo-reaction part of the SLIMEr formalism (PR #112); units in mg/gDWh

67. phosphatidylethanolamine (1-16:0, 2-18:1) [endoplasmic reticulum membrane] SLIME rxn (r_4001)
   phosphatidylethanolamine (1-16:0, 2-18:1) [endoplasmic reticulum membrane] → 0.718008 phosphatidylethanolamine backbone [endoplasmic reticulum membrane] + 0.256429 C16:0 chain [cytoplasm] + 0.282467 C18:1 chain [cytoplasm]
   Note: pseudo-reaction part of the SLIMEr formalism (PR #112); units in mg/gDWh

68. phosphatidylethanolamine (1-16:1, 2-18:1) [endoplasmic reticulum membrane] SLIME rxn (r_4002)
   phosphatidylethanolamine (1-16:1, 2-18:1) [endoplasmic reticulum membrane] → 0.715992 phosphatidylethanolamine backbone [endoplasmic reticulum membrane] + 0.254413 C16:1 chain [cytoplasm] + 0.282467 C18:1 chain [cytoplasm]
   Note: pseudo-reaction part of the SLIMEr formalism (PR #112); units in mg/gDWh

69. phosphatidylethanolamine (1-18:0, 2-18:1) [endoplasmic reticulum membrane] SLIME rxn (r_4003)
   phosphatidylethanolamine (1-18:0, 2-18:1) [endoplasmic reticulum membrane] → 0.746062 phosphatidylethanolamine backbone [endoplasmic reticulum membrane] + 0.284483 C18:0 chain [cytoplasm] + 0.282467 C18:1 chain [cytoplasm]
   Note: pseudo-reaction part of the SLIMEr formalism (PR #112); units in mg/gDWh

70. phosphatidylethanolamine (1-18:1, 2-18:1) [endoplasmic reticulum membrane] SLIME rxn (r_4004)
   phosphatidylethanolamine (1-18:1, 2-18:1) [endoplasmic reticulum membrane] → 0.744046 phosphatidylethanolamine backbone [endoplasmic reticulum membrane] + 0.564934 C18:1 chain [cytoplasm]
   Note: pseudo-reaction part of the SLIMEr formalism (PR #112); units in mg/gDWh

71. triglyceride (1-16:0, 2-16:1, 3-16:0) [endoplasmic reticulum membrane] SLIME rxn (r_4006)
   triglyceride (1-16:0, 2-16:1, 3-16:0) [endoplasmic reticulum membrane] → 0.80532 triglyceride backbone [endoplasmic reticulum membrane] + 0.512858 C16:0 chain [cytoplasm] + 0.254413 C16:1 chain [cytoplasm]
   Note: pseudo-reaction part of the SLIMEr formalism (PR #112); units in mg/gDWh

72. triglyceride (1-16:0, 2-18:1, 3-16:0) [endoplasmic reticulum membrane] SLIME rxn (r_4007)
   triglyceride (1-16:0, 2-18:1, 3-16:0) [endoplasmic reticulum membrane] → 0.833373 triglyceride backbone [endoplasmic reticulum membrane] + 0.512858 C16:0 chain [cytoplasm] + 0.282467 C18:1 chain [cytoplasm]
   Note: pseudo-reaction part of the SLIMEr formalism (PR #112); units in mg/gDWh

73. triglyceride (1-16:1, 2-16:1, 3-16:0) [endoplasmic reticulum membrane] SLIME rxn (r_4008)
   triglyceride (1-16:1, 2-16:1, 3-16:0) [endoplasmic reticulum membrane] → 0.803304 triglyceride backbone [endoplasmic reticulum membrane] + 0.256429 C16:0 chain [cytoplasm] + 0.508826 C16:1 chain [cytoplasm]
   Note: pseudo-reaction part of the SLIMEr formalism (PR #112); units in mg/gDWh

74. triglyceride (1-16:1, 2-18:1, 3-16:0) [endoplasmic reticulum membrane] SLIME rxn (r_4009)
   triglyceride (1-16:1, 2-18:1, 3-16:0) [endoplasmic reticulum membrane] → 0.831358 triglyceride backbone [endoplasmic reticulum membrane] + 0.256429 C16:0 chain [cytoplasm] + 0.254413 C16:1 chain [cytoplasm] + 0.282467 C18:1 chain [cytoplasm]
   Note: pseudo-reaction part of the SLIMEr formalism (PR #112); units in mg/gDWh

75. triglyceride (1-18:0, 2-16:1, 3-16:0) [endoplasmic reticulum membrane] SLIME rxn (r_4010)
   triglyceride (1-18:0, 2-16:1, 3-16:0) [endoplasmic reticulum membrane] → 0.833373 triglyceride backbone [endoplasmic reticulum membrane] + 0.256429 C16:0 chain [cytoplasm] + 0.254413 C16:1 chain [cytoplasm] + 0.284483 C18:0 chain [cytoplasm]
   Note: pseudo-reaction part of the SLIMEr formalism (PR #112); units in mg/gDWh

76. triglyceride (1-18:0, 2-18:1, 3-16:0) [endoplasmic reticulum membrane] SLIME rxn (r_4011)
   triglyceride (1-18:0, 2-18:1, 3-16:0) [endoplasmic reticulum membrane] → 0.861427 triglyceride backbone [endoplasmic reticulum membrane] + 0.256429 C16:0 chain [cytoplasm] + 0.284483 C18:0 chain [cytoplasm] + 0.282467 C18:1 chain [cytoplasm]
   Note: pseudo-reaction part of the SLIMEr formalism (PR #112); units in mg/gDWh

77. triglyceride (1-18:1, 2-16:1, 3-16:0) [endoplasmic reticulum membrane] SLIME rxn (r_4012)
   triglyceride (1-18:1, 2-16:1, 3-16:0) [endoplasmic reticulum membrane] → 0.831358 triglyceride backbone [endoplasmic reticulum membrane] + 0.256429 C16:0 chain [cytoplasm] + 0.254413 C16:1 chain [cytoplasm] + 0.282467 C18:1 chain [cytoplasm]
   Note: pseudo-reaction part of the SLIMEr formalism (PR #112); units in mg/gDWh

78. triglyceride (1-18:1, 2-18:1, 3-16:0) [endoplasmic reticulum membrane] SLIME rxn (r_4013)
   triglyceride (1-18:1, 2-18:1, 3-16:0) [endoplasmic reticulum membrane] → 0.859411 triglyceride backbone [endoplasmic reticulum membrane] + 0.256429 C16:0 chain [cytoplasm] + 0.564934 C18:1 chain [cytoplasm]
   Note: pseudo-reaction part of the SLIMEr formalism (PR #112); units in mg/gDWh

79. triglyceride (1-16:0, 2-16:1, 3-16:1) [endoplasmic reticulum membrane] SLIME rxn (r_4014)
   triglyceride (1-16:0, 2-16:1, 3-16:1) [endoplasmic reticulum membrane] → 0.803304 triglyceride backbone [endoplasmic reticulum membrane] + 0.256429 C16:0 chain [cytoplasm] + 0.508826 C16:1 chain [cytoplasm]
   Note: pseudo-reaction part of the SLIMEr formalism (PR #112); units in mg/gDWh

80. triglyceride (1-16:0, 2-18:1, 3-16:1) [endoplasmic reticulum membrane] SLIME rxn (r_4015)
   triglyceride (1-16:0, 2-18:1, 3-16:1) [endoplasmic reticulum membrane] → 0.831358 triglyceride backbone [endoplasmic reticulum membrane] + 0.256429 C16:0 chain [cytoplasm] + 0.254413 C16:1 chain [cytoplasm] + 0.282467 C18:1 chain [cytoplasm]
   Note: pseudo-reaction part of the SLIMEr formalism (PR #112); units in mg/gDWh

81. triglyceride (1-16:1, 2-16:1, 3-16:1) [endoplasmic reticulum membrane] SLIME rxn (r_4016)
   triglyceride (1-16:1, 2-16:1, 3-16:1) [endoplasmic reticulum membrane] → 0.801288 triglyceride backbone [endoplasmic reticulum membrane] + 0.763239 C16:1 chain [cytoplasm]
   Note: pseudo-reaction part of the SLIMEr formalism (PR #112); units in mg/gDWh

82. triglyceride (1-16:1, 2-18:1, 3-16:1) [endoplasmic reticulum membrane] SLIME rxn (r_4017)
   triglyceride (1-16:1, 2-18:1, 3-16:1) [endoplasmic reticulum membrane] → 0.829342 triglyceride backbone [endoplasmic reticulum membrane] + 0.508826 C16:1 chain [cytoplasm] + 0.282467 C18:1 chain [cytoplasm]
   Note: pseudo-reaction part of the SLIMEr formalism (PR #112); units in mg/gDWh

83. triglyceride (1-18:0, 2-16:1, 3-16:1) [endoplasmic reticulum membrane] SLIME rxn (r_4018)
   triglyceride (1-18:0, 2-16:1, 3-16:1) [endoplasmic reticulum membrane] → 0.831358 triglyceride backbone [endoplasmic reticulum membrane] + 0.508826 C16:1 chain [cytoplasm] + 0.284483 C18:0 chain [cytoplasm]
   Note: pseudo-reaction part of the SLIMEr formalism (PR #112); units in mg/gDWh

84. triglyceride (1-18:0, 2-18:1, 3-16:1) [endoplasmic reticulum membrane] SLIME rxn (r_4019)
   triglyceride (1-18:0, 2-18:1, 3-16:1) [endoplasmic reticulum membrane] → 0.859411 triglyceride backbone [endoplasmic reticulum membrane] + 0.254413 C16:1 chain [cytoplasm] + 0.284483 C18:0 chain [cytoplasm] + 0.282467 C18:1 chain [cytoplasm]
   Note: pseudo-reaction part of the SLIMEr formalism (PR #112); units in mg/gDWh

85. triglyceride (1-18:1, 2-16:1, 3-16:1) [endoplasmic reticulum membrane] SLIME rxn (r_4020)
   triglyceride (1-18:1, 2-16:1, 3-16:1) [endoplasmic reticulum membrane] → 0.829342 triglyceride backbone [endoplasmic reticulum membrane] + 0.508826 C16:1 chain [cytoplasm] + 0.282467 C18:1 chain [cytoplasm]
   Note: pseudo-reaction part of the SLIMEr formalism (PR #112); units in mg/gDWh

86. triglyceride (1-18:1, 2-18:1, 3-16:1) [endoplasmic reticulum membrane] SLIME rxn (r_4021)
   triglyceride (1-18:1, 2-18:1, 3-16:1) [endoplasmic reticulum membrane] → 0.857395 triglyceride backbone [endoplasmic reticulum membrane] + 0.254413 C16:1 chain [cytoplasm] + 0.564934 C18:1 chain [cytoplasm]
   Note: pseudo-reaction part of the SLIMEr formalism (PR #112); units in mg/gDWh

87. triglyceride (1-16:0, 2-16:1, 3-18:0) [endoplasmic reticulum membrane] SLIME rxn (r_4022)
   triglyceride (1-16:0, 2-16:1, 3-18:0) [endoplasmic reticulum membrane] → 0.833373 triglyceride backbone [endoplasmic reticulum membrane] + 0.256429 C16:0 chain [cytoplasm] + 0.254413 C16:1 chain [cytoplasm] + 0.284483 C18:0 chain [cytoplasm]
   Note: pseudo-reaction part of the SLIMEr formalism (PR #112); units in mg/gDWh

88. triglyceride (1-16:0, 2-18:1, 3-18:0) [endoplasmic reticulum membrane] SLIME rxn (r_4023)
   triglyceride (1-16:0, 2-18:1, 3-18:0) [endoplasmic reticulum membrane] → 0.861427 triglyceride backbone [endoplasmic reticulum membrane] + 0.256429 C16:0 chain [cytoplasm] + 0.284483 C18:0 chain [cytoplasm] + 0.282467 C18:1 chain [cytoplasm]
   Note: pseudo-reaction part of the SLIMEr formalism (PR #112); units in mg/gDWh

89. triglyceride (1-16:1, 2-16:1, 3-18:0) [endoplasmic reticulum membrane] SLIME rxn (r_4024)
   triglyceride (1-16:1, 2-16:1, 3-18:0) [endoplasmic reticulum membrane] → 0.831358 triglyceride backbone [endoplasmic reticulum membrane] + 0.508826 C16:1 chain [cytoplasm] + 0.284483 C18:0 chain [cytoplasm]
   Note: pseudo-reaction part of the SLIMEr formalism (PR #112); units in mg/gDWh

90. triglyceride (1-16:1, 2-18:1, 3-18:0) [endoplasmic reticulum membrane] SLIME rxn (r_4025)
   triglyceride (1-16:1, 2-18:1, 3-18:0) [endoplasmic reticulum membrane] → 0.859411 triglyceride backbone [endoplasmic reticulum membrane] + 0.254413 C16:1 chain [cytoplasm] + 0.284483 C18:0 chain [cytoplasm] + 0.282467 C18:1 chain [cytoplasm]
   Note: pseudo-reaction part of the SLIMEr formalism (PR #112); units in mg/gDWh

91. triglyceride (1-18:0, 2-16:1, 3-18:0) [endoplasmic reticulum membrane] SLIME rxn (r_4026)
   triglyceride (1-18:0, 2-16:1, 3-18:0) [endoplasmic reticulum membrane] → 0.861427 triglyceride backbone [endoplasmic reticulum membrane] + 0.254413 C16:1 chain [cytoplasm] + 0.568965 C18:0 chain [cytoplasm]
   Note: pseudo-reaction part of the SLIMEr formalism (PR #112); units in mg/gDWh

92. triglyceride (1-18:0, 2-18:1, 3-18:0) [endoplasmic reticulum membrane] SLIME rxn (r_4027)
   triglyceride (1-18:0, 2-18:1, 3-18:0) [endoplasmic reticulum membrane] → 0.889481 triglyceride backbone [endoplasmic reticulum membrane] + 0.568965 C18:0 chain [cytoplasm] + 0.282467 C18:1 chain [cytoplasm]
   Note: pseudo-reaction part of the SLIMEr formalism (PR #112); units in mg/gDWh

93. triglyceride (1-18:1, 2-16:1, 3-18:0) [endoplasmic reticulum membrane] SLIME rxn (r_4028)
   triglyceride (1-18:1, 2-16:1, 3-18:0) [endoplasmic reticulum membrane] → 0.859411 triglyceride backbone [endoplasmic reticulum membrane] + 0.254413 C16:1 chain [cytoplasm] + 0.284483 C18:0 chain [cytoplasm] + 0.282467 C18:1 chain [cytoplasm]
   Note: pseudo-reaction part of the SLIMEr formalism (PR #112); units in mg/gDWh

94. triglyceride (1-18:1, 2-18:1, 3-18:0) [endoplasmic reticulum membrane] SLIME rxn (r_4029)
   triglyceride (1-18:1, 2-18:1, 3-18:0) [endoplasmic reticulum membrane] → 0.887465 triglyceride backbone [endoplasmic reticulum membrane] + 0.284483 C18:0 chain [cytoplasm] + 0.564934 C18:1 chain [cytoplasm]
   Note: pseudo-reaction part of the SLIMEr formalism (PR #112); units in mg/gDWh

95. triglyceride (1-16:0, 2-16:1, 3-18:1) [endoplasmic reticulum membrane] SLIME rxn (r_4030)
   triglyceride (1-16:0, 2-16:1, 3-18:1) [endoplasmic reticulum membrane] → 0.831358 triglyceride backbone [endoplasmic reticulum membrane] + 0.256429 C16:0 chain [cytoplasm] + 0.254413 C16:1 chain [cytoplasm] + 0.282467 C18:1 chain [cytoplasm]
   Note: pseudo-reaction part of the SLIMEr formalism (PR #112); units in mg/gDWh